beta-D-glucuronide and D-glucuronate degradation in an organism or community that the file does not name
Subsystem of GCA_001729785.1 (dienerlab/2026_strain_course), a genome-scale metabolic model of an organism or community that the file does not name. It holds 4 reactions and 1 gene.

reaction | equation | compartment | EC | gene rule | PMID
rxn01080_c0: D-glucuronate aldose-ketose-isomerase | Glucuronate <=> D-Fructuronate | cytosol | 5.3.1.12 | CP017183_1_3726 | -
rxn15213_c0: D-glucuronate aldose-ketose-isomerase | beta-D-Glucuronic acid <=> D-Fructuronate | cytosol | 5.3.1.12 | CP017183_1_3726 | -
rxn01457_c0: D-Galacturonate aldose-ketose-isomerase | D-Galacturonate <=> D-Tagaturonate | cytosol | 5.3.1.12 | CP017183_1_3726 | -
rxn15293_c0: D-Galacturonate aldose-ketose-isomerase | galacturonate <=> D-Tagaturonate | cytosol | 5.3.1.12 | CP017183_1_3726 | -